One subsystem of BiGGr 562_28395, a genome-scale metabolic model of Escherichia coli (genome 562.28395): 233 reactions and 231 genes (part 2 of 2).
The model file names no subsystems; reactions are grouped by the subsystem or pathway that their identifiers have in BiGG, VMH, KEGG or MetaCyc, so a group may be only a fragment of its pathway.

113. Acetyl-CoA:hexanoate-CoA transferase, EC 2.8.3.8
   acetyl-CoA(4-) + hexanoate -> acetate + hexanoyl-CoA(4-)  (cytosol)
   Genes: FMGBINNB_02223 and FMGBINNB_02222

114. Methylmalonyl-CoA mutase
   succinyl-CoA(5-) -> (S)-methylmalonyl-CoA(5-)  (cytosol)
   Genes: FMGBINNB_02920

115. glucuronate isomerase (D-galacturonate), EC 5.3.1.12
   aldehydo-D-galacturonate <-> D-tagaturonate  (cytosol)
   Genes: FMGBINNB_03089

116. 2-hydroxy-6-ketonona-2,4-dienedioic acid hydrolase, EC 3.7.1.14
   H2O + 2-hydroxy-6-oxonona-2,4-dienedioate -> hydron + 2-oxopent-4-enoate + succinate(2-)  (cytosol)
   Genes: FMGBINNB_00349

117. 2-oxopent-4-enoate hydratase, EC 4.2.1.80
   H2O + 2-oxopent-4-enoate -> (S)-4-hydroxy-2-oxopentanoate  (cytosol)
   Genes: FMGBINNB_00350

118. 4-hydroxy-2-oxopentanoate aldolase, EC 4.1.2, 4.1.2.n4, 4.1.3.39
   (S)-4-hydroxy-2-oxopentanoate -> acetaldehyde + pyruvate  (cytosol)
   Genes: FMGBINNB_00352

119. 2-hydroxy-6-ketononotrienedioate hydrolase, EC 3.7.1.14
   H2O + 2-hydroxy-6-oxonona-2,4,7-trienedioate -> fumarate(2-) + hydron + 2-oxopent-4-enoate  (cytosol)
   Genes: FMGBINNB_00349

120. trehalose-6-phosphate hydrolase, EC 3.2.1.122, 3.2.1.93
   H2O + alpha,alpha-trehalose 6-phosphate(2-) -> D-glucopyranose 6-phosphate(2-) + D-glucopyranose  (cytosol)
   Genes: FMGBINNB_04247

121. Fructoselysine phosphate deglycase
   fructoselysine 6-phosphate(1-) + H2O <-> D-glucopyranose 6-phosphate(2-) + L-lysinium(1+)  (cytosol)
   Genes: FMGBINNB_03365

122. trehalose-phosphatase, EC 3.1.3.12
   H2O + alpha,alpha-trehalose 6-phosphate(2-) -> phosphate + alpha,alpha-trehalose  (cytosol)
   Genes: FMGBINNB_01900

123. alpha,alpha-trehalase, EC 3.2.1.28
   H2O + alpha,alpha-trehalose -> 2 D-glucopyranose  (cytosol)
   Genes: FMGBINNB_03514

124. Maltodextrin phosphorylase (maltoheptaose)
   Maltoheptaose + phosphate <-> Maltohexaose + D-glucopyranose 1-phosphate(2-)  (cytosol)
   Genes: FMGBINNB_03410

125. Maltodextrin phosphorylase (maltohexaose)
   Maltohexaose + phosphate <-> Maltopentaose + D-glucopyranose 1-phosphate(2-)  (cytosol)
   Genes: FMGBINNB_03410

126. Maltodextrin glucosidase (maltopentaose)
   Maltopentaose + H2O -> Maltotetraose + D-glucopyranose  (cytosol)
   Genes: FMGBINNB_00402

127. Maltodextrin glucosidase (maltotetraose)
   Maltotetraose + H2O -> Maltotriose + D-glucopyranose  (cytosol)
   Genes: FMGBINNB_00402

128. Maltodextrin glucosidase (maltotriose)
   Maltotriose + H2O -> D-glucopyranose + maltose  (cytosol)
   Genes: FMGBINNB_00402

129. Amylomaltase (maltopentaose)
   Maltopentaose + maltose -> Maltohexaose + D-glucopyranose  (cytosol)
   Genes: FMGBINNB_03409

130. Maltodextrin glucosidase (maltohexaose)
   Maltohexaose + H2O -> Maltopentaose + D-glucopyranose  (cytosol)
   Genes: FMGBINNB_00402

131. Maltodextrin phosphorylase (maltopentaose)
   Maltopentaose + phosphate <-> Maltotetraose + D-glucopyranose 1-phosphate(2-)  (cytosol)
   Genes: FMGBINNB_03410

132. Amylomaltase (maltotetraose)
   Maltotetraose + maltose -> Maltopentaose + D-glucopyranose  (cytosol)
   Genes: FMGBINNB_03409

133. Amylomaltase (maltohexaose)
   Maltohexaose + maltose -> Maltoheptaose + D-glucopyranose  (cytosol)
   Genes: FMGBINNB_03409

134. Maltodextrin glucosidase (maltoheptaose)
   Maltoheptaose + H2O -> Maltohexaose + D-glucopyranose  (cytosol)
   Genes: FMGBINNB_00402

135. Amylomaltase (maltotriose)
   Maltotriose + maltose -> Maltotetraose + D-glucopyranose  (cytosol)
   Genes: FMGBINNB_03409

136. UDPglucose 4-epimerase, EC 5.1.3.2
   UDP-alpha-D-glucose(2-) <-> UDP-alpha-D-galactose(2-)  (cytosol)
   Genes: FMGBINNB_00758

137. hexokinase (D-mannose:ATP), EC 2.7.1.1, 2.7.1.7
   ATP(4-) + D-mannopyranose -> ADP(3-) + hydron + alpha-D-mannose 6-phosphate(2-)  (cytosol)

138. phosphomannomutase, EC 5.4.2.8
   alpha-D-mannose 1-phosphate(2-) <-> alpha-D-mannose 6-phosphate(2-)  (cytosol)
   Genes: FMGBINNB_02047

139. mannose 6-phosphate phosphatase
   H2O + alpha-D-mannose 6-phosphate(2-) -> D-mannopyranose + phosphate  (cytosol)
   Genes: FMGBINNB_00821 or FMGBINNB_01730 or FMGBINNB_03699 or FMGBINNB_03825

140. L-ribulokinase (L-ribulose), EC 2.7.1.16
   ATP(4-) + L-ribulose -> ADP(3-) + hydron + L-ribulose 5-phosphate(2-)  (cytosol)
   Genes: FMGBINNB_00060

141. 2-dehydro-3-deoxygluconokinase, EC 2.7.1.178, 2.7.1.45
   2-dehydro-3-deoxy-D-gluconate + ATP(4-) -> 2-dehydro-3-deoxy-6-phosphonato-D-gluconate(3-) + ADP(3-) + hydron  (cytosol)
   Genes: FMGBINNB_03521

142. Phosphofructokinase
   ATP(4-) + D-tagatopyranose 1-phosphate(2-) -> ADP(3-) + hydron + D-tagatofuranose 1,6-bisphosphate(4-)  (cytosol)
   Genes: FMGBINNB_03917

143. fructose-1-phosphate kinase, EC 2.7.1.56
   ATP(4-) + beta-D-fructofuranose 1-phosphate(2-) -> ADP(3-) + beta-D-fructofuranose 1,6-bisphosphate(4-) + hydron  (cytosol)
   Genes: FMGBINNB_02168

144. L-fuculokinase, EC 2.7.1.51
   ATP(4-) + L-fuculose -> ADP(3-) + L-fuculose 1-phosphate(2-) + hydron  (cytosol)
   Genes: FMGBINNB_02806

145. N-acetyl-D-mannosamine kinase, EC 2.7.1.60
   N-acetyl-D-mannosamine + ATP(4-) -> N-acetyl-D-mannopyranosamine 6-phosphate(2-) + ADP(3-) + hydron  (cytosol)
   Genes: FMGBINNB_03215

146. N-acetylmannosamine 6-phosphate epimerase, EC 5.1.3.9
   N-acetyl-D-mannopyranosamine 6-phosphate(2-) <-> N-acetyl-D-glucosamine 6-phosphate(2-)  (cytosol)
   Genes: FMGBINNB_03216

147. N-acetylglucosamine-6-phosphate deacetylase, EC 3.5.1.25
   N-acetyl-D-glucosamine 6-phosphate(2-) + H2O -> acetate + alpha-D-glucosamine 6-phosphate(1-)  (cytosol)
   Genes: FMGBINNB_00674

148. glucosamine-6-phosphate deaminase, EC 3.5.99.6
   alpha-D-glucosamine 6-phosphate(1-) + H2O -> beta-D-fructofuranose 6-phosphate(2-) + ammonium  (cytosol)
   Genes: FMGBINNB_00675

149. 2-dehydro-3-deoxygalactonokinase, EC 2.7.1.178, 2.7.1.58
   2-dehydro-3-deoxy-D-galactonate + ATP(4-) -> 6-phosphonato-2-dehydro-3-deoxy-D-galactate(3-) + ADP(3-) + hydron  (cytosol)
   Genes: FMGBINNB_03696

150. Fructoselysine Kinase
   ATP(4-) + fructosyllysine(1+) -> ADP(3-) + fructoselysine 6-phosphate(1-) + hydron  (cytosol)
   Genes: FMGBINNB_03367

151. ribose 1-phosphokinase
   ATP(4-) + alpha-D-ribose 1-phosphate(2-) -> ADP(3-) + hydron + alpha-D-ribose 1,5-bisphosphate(4-)  (cytosol)

152. ribose-1,5-bisphosphokinase, EC 2.7.4.23
   ATP(4-) + alpha-D-ribose 1,5-bisphosphate(4-) -> ADP(3-) + 5-O-phosphonato-alpha-D-ribofuranosyl diphosphate(5-)  (cytosol)
   Genes: FMGBINNB_04101

153. Allose kinase, EC 2.7.1.55
   aldehydo-D-allose + ATP(4-) -> ADP(3-) + D-allose 6-phosphate(2-) + hydron  (cytosol)
   Genes: FMGBINNB_04091

154. Allose 6-phosphate isomerase, EC 5.3.1.6
   D-allose 6-phosphate(2-) <-> D-psicose 6-phosphate(2-)  (cytosol)
   Genes: FMGBINNB_04097

155. rhamnulokinase, EC 2.7.1.5
   ATP(4-) + L-rhamnulose -> ADP(3-) + hydron + L-rhamnulose 1-phosphate(2-)  (cytosol)
   Genes: FMGBINNB_03905

156. L-xylulokinase, EC 2.7.1.53
   ATP(4-) + L-xylulose -> ADP(3-) + hydron + L-xylulose 5-phosphate(2-)  (cytosol)
   Genes: FMGBINNB_00060 or FMGBINNB_03578

157. 6-deoxy-6-sulfofructose kinase
   ATP(4-) + 6-deoxy-6-sulfo-D-fructofuranose(1-) -> ADP(3-) + hydron + 6-deoxy-6-sulfo-D-fructofuranose 1-phosphate(3-)  (cytosol)
   Genes: FMGBINNB_03881

158. 6-deoxy-6-sulfofructose-1-phosphate aldolase
   6-deoxy-6-sulfo-D-fructofuranose 1-phosphate(3-) -> glycerone phosphate(2-) + 3-sulfolactaldehyde(1-)  (cytosol)
   Genes: FMGBINNB_03879

159. ?-D-ribose 1-methylphosphonate 5-triphosphate synthase
   ATP(4-) + methylphosphonate(1-) -> adenine + alpha-D-ribose 1-methylphosphonate 5-triphosphate(5-)  (cytosol)
   Genes: FMGBINNB_04103 and FMGBINNB_04107 and FMGBINNB_04106 and FMGBINNB_04108

160. RPnTP hydrolase
   H2O + alpha-D-ribose 1-methylphosphonate 5-triphosphate(5-) -> hydron + diphosphate(3-) + alpha-D-ribose 1-methylphosphonate 5-phosphate(3-)  (cytosol)
   Genes: FMGBINNB_04102

161. carbon-phosphorous lyase
   alpha-D-ribose 1-methylphosphonate 5-phosphate(3-) -> methane + 5-phosphonato-alpha-D-ribose cyclic-1,2-phosphate(3-)  (cytosol)
   Genes: FMGBINNB_04105

162. 5-phospho-?-D-ribosyl 1,2-cyclic phosphate phosphodiesterase
   H2O + 5-phosphonato-alpha-D-ribose cyclic-1,2-phosphate(3-) -> hydron + alpha-D-ribose 1,5-bisphosphate(4-)  (cytosol)
   Genes: FMGBINNB_04099

163. arabinose-5-phosphate isomerase, EC 5.3.1.13
   D-ribulose 5-phosphate(2-) <-> aldehydo-D-arabinose 5-phosphate(2-)  (cytosol)
   Genes: FMGBINNB_03189 or FMGBINNB_02710

164. L-rhamnose isomerase, EC 5.3.1.14
   L-rhamnopyranose <-> L-rhamnulose  (cytosol)
   Genes: FMGBINNB_03904

165. L(+)-tartrate dehydratase, EC 4.2.1.32
   L-tartrate(2-) -> H2O + oxaloacetate(2-)  (cytosol)
   Genes: FMGBINNB_03059 and FMGBINNB_03058

166. D-mannonate hydrolyase, EC 4.2.1.8
   D-mannonate -> 2-dehydro-3-deoxy-D-gluconate + H2O  (cytosol)
   Genes: FMGBINNB_04332

167. altronate hydrolase, EC 4.2.1.7
   D-altronate -> 2-dehydro-3-deoxy-D-gluconate + H2O  (cytosol)
   Genes: FMGBINNB_03088

168. b-galactosidase, EC 3.2.1.108, 3.2.1.23
   H2O + lactose -> alpha-D-galactose + D-glucopyranose  (cytosol)
   Genes: FMGBINNB_00344

169. xylose isomerase, EC 5.3.1.5
   D-xylopyranose <-> D-xylulose  (cytosol)
   Genes: FMGBINNB_03563

170. Phosphoglycolate phosphatase, EC 3.1.3.18
   2-phosphonatoglycolate(3-) + H2O -> glycolate + phosphate  (cytosol)
   Genes: FMGBINNB_03378

171. Glycolate oxidase
   glycolate + ubiquinone-8 -> glyoxylate + ubiquinol-8  (cytosol)
   Genes: FMGBINNB_02979 and FMGBINNB_02978 and FMGBINNB_02977

172. Glycolate oxidase
   glycolate + menaquinone-8 -> glyoxylate + menaquinol-8  (cytosol)
   Genes: FMGBINNB_02979 and FMGBINNB_02978 and FMGBINNB_02977

173. Glycolate oxidase
   2-demethylmenaquinone-8 + glycolate -> 2-demethylmenaquinol-8 + glyoxylate  (cytosol)
   Genes: FMGBINNB_02979 and FMGBINNB_02978 and FMGBINNB_02977

174. adenosine hydrolase, EC 3.2.2.1, 3.2.2.7, 3.2.2.8
   adenosine + H2O -> adenine + D-ribofuranose  (cytosol)
   Genes: FMGBINNB_00027

175. L-arabinose isomerase, EC 5.3.1.4, 5.3.1.5
   aldehydo-L-arabinose <-> L-ribulose  (cytosol)
   Genes: FMGBINNB_00059

176. a-galactosidase (melibiose), EC 3.2.1.20, 3.2.1.22
   H2O + melibiose -> alpha-D-galactose + D-glucopyranose  (cytosol)
   Genes: FMGBINNB_04126

177. L-fucose isomerase, EC 5.3.1.3
   alpha-L-fucose <-> L-fuculose  (cytosol)
   Genes: FMGBINNB_02805

178. L-ascorbate 6-phosphate lactonase
   L-ascorbate-6-phosphate + H2O -> 3-dehydro-L-gulonate 6-phosphate + hydron  (cytosol)
   Genes: FMGBINNB_04202

179. 2-O-alpha-mannosyl-6-phosphate-D-glycerate hydrolase, EC 3.2.1.170
   H2O + 2-O-(6-phospho-alpha-D-mannosyl)-D-glycerate -> D-glycerate + alpha-D-mannose 6-phosphate(2-)  (cytosol)
   Genes: FMGBINNB_00730

180. N-acetylmuramate 6-phosphate hydrolase, EC 4.2.1.126
   N-acetyl-beta-muramate 6-phosphate + H2O -> N-acetyl-D-glucosamine 6-phosphate(2-) + (R)-lactate  (cytosol)
   Genes: FMGBINNB_02433

181. Cytidine hydrolase, EC 3.2.2.3, 3.2.2.8
   cytidine + H2O -> cytosine + D-ribofuranose  (cytosol)
   Genes: FMGBINNB_02162 or FMGBINNB_00652 or FMGBINNB_00027

182. Taurine dioxygenase, EC 1.14.11.17
   2-oxoglutarate(2-) + dioxygen + taurine -> ammonioacetaldehyde + CO2 + hydron + sulfite + succinate(2-)  (cytosol)
   Genes: FMGBINNB_00368

183. phosphopentomutase 2 (deoxyribose), EC 5.4.2.7
   2-deoxy-alpha-D-ribose 1-phosphate(2-) <-> 2-deoxy-D-ribofuranose 5-phosphate(2-)  (cytosol)
   Genes: FMGBINNB_04397

184. deoxyribose-phosphate aldolase, EC 4.1.2.4
   2-deoxy-D-ribofuranose 5-phosphate(2-) -> acetaldehyde + glyceraldehyde 3-phosphate(2-)  (cytosol)
   Genes: FMGBINNB_04395

185. N-Acetylneuraminate lyase, EC 4.1.3.3
   N-acetyl-beta-neuraminate -> N-acetyl-D-mannosamine + pyruvate  (cytosol)
   Genes: FMGBINNB_03218

186. glucarate dehydratase, EC 4.2.1.40
   D-glucarate(2-) -> 5-dehydro-4-deoxy-D-glucarate(2-) + H2O  (cytosol)
   Genes: FMGBINNB_02791 or FMGBINNB_02790

187. 5-dehydro-4-deoxyglucarate aldolase, EC 4.1.2.20
   5-dehydro-4-deoxy-D-glucarate(2-) -> 2-hydroxy-3-oxopropanoate + pyruvate  (cytosol)
   Genes: FMGBINNB_03118

188. hydroxypyruvate isomerase, EC 5.3.1.22
   3-hydroxypyruvate <-> 2-hydroxy-3-oxopropanoate  (cytosol)
   Genes: FMGBINNB_00505

189. Arbutin 6-phosphate glucohydrolase, EC 3.2.1.86
   arbutin 6-phosphate(2-) + H2O -> D-glucopyranose 6-phosphate(2-) + hydroquinone  (cytosol)
   Genes: FMGBINNB_02905 or FMGBINNB_03722 or FMGBINNB_02718

190. Phytase (periplasm)
   6 H2O + myo-inositol hexakisphosphate(12-) -> myo-inositol + 6 phosphate  (periplasm)
   Genes: FMGBINNB_00980

191. alpha,alpha-trehalase (periplasm), EC 3.2.1.28
   H2O + alpha,alpha-trehalose -> 2 D-glucopyranose  (periplasm)
   Genes: FMGBINNB_01191

192. Lyxose isomerase, EC 5.3.1.-
   L-lyxopyranose -> L-xylulose  (cytosol)
   Genes: FMGBINNB_03904

193. aldose-1-epimerase, EC 5.1.3.3
   beta-D-galactose -> alpha-D-galactose  (periplasm)
   Genes: FMGBINNB_00755

194. UDPgalactose pyrophosphohydrolase, EC 3.6.1.45
   H2O + UDP-alpha-D-galactose(2-) -> alpha-D-galactose 1-phosphate(2-) + 2 hydron + uridine 5'-monophosphate(2-)  (periplasm)
   Genes: FMGBINNB_00478

195. D-galactose 1-phosphatase, EC 3.1.3.94
   alpha-D-galactose 1-phosphate(2-) + H2O -> alpha-D-galactose + phosphate  (periplasm)
   Genes: FMGBINNB_01002

196. UDP-N-acetyl-D-glucosamine pyrophosphohydrolase (periplasm), EC 3.6.1.45
   H2O + UDP-N-acetyl-alpha-D-glucosamine(2-) -> N-acetyl-alpha-D-glucosamine 1-phosphate(2-) + 2 hydron + uridine 5'-monophosphate(2-)  (periplasm)
   Genes: FMGBINNB_00478

197. N-acetyl-D-glucosamine 1-phosphatase (periplasm), EC 3.1.3.10
   N-acetyl-alpha-D-glucosamine 1-phosphate(2-) + H2O -> N-acetyl-D-glucosamine + phosphate  (periplasm)

198. UDP-N-acetyl-D-galactosamine pyrophosphohydrolase (periplasm), EC 3.6.1.45
   H2O + UDP-N-acetyl-alpha-D-galactosamine(2-) -> N-acetyl-alpha-D-galactosamine 1-phosphate(2-) + 2 hydron + uridine 5'-monophosphate(2-)  (periplasm)
   Genes: FMGBINNB_00478

199. N-acetyl-D-galactosamine 1-phosphatase (periplasm), EC 3.1.3.10
   N-acetyl-alpha-D-galactosamine 1-phosphate(2-) + H2O -> N-acetyl-alpha-D-galactosamine + phosphate  (periplasm)

200. UDP-D-glucuronate pyrophosphohydrolase (periplasm)
   H2O + UDP-alpha-D-glucuronate(3-) -> 1-phosphonato-alpha-D-glucuronate(3-) + 2 hydron + uridine 5'-monophosphate(2-)  (periplasm)
   Genes: FMGBINNB_00478

201. Glucuronate 1-phosphate phosphatase (periplasm)
   1-phosphonato-alpha-D-glucuronate(3-) + H2O -> D-glucopyranuronate + phosphate  (periplasm)

202. 2,3-diaminopropionate amonnia lyase
   2,3-diaminopropionate + H2O -> 2 ammonium + pyruvate  (cytosol)
   Genes: FMGBINNB_02875

203. b-galactosidase, EC 3.2.1.108, 3.2.1.23
   H2O + lactose -> alpha-D-galactose + D-glucopyranose  (periplasm)
   Genes: FMGBINNB_02133

204. L-fucose isomerase, EC 5.3.1.3
   D-arabinopyranose <-> D-ribulose  (cytosol)
   Genes: FMGBINNB_02805

205. ribose 5-phosphate phosphatase
   H2O + D-ribofuranose 5-phosphate(2-) -> phosphate + D-ribofuranose  (periplasm)
   Genes: FMGBINNB_04060 or FMGBINNB_00383

206. Alpha-amylase
   1,4-alpha-D-glucan -> Maltohexaose  (cytosol)
   Genes: FMGBINNB_01929

207. Alpha-amylase (periplasm)
   1,4-alpha-D-glucan -> Maltohexaose  (periplasm)
   Genes: FMGBINNB_03569

208. Uridine hydrolase, EC 3.2.2.3
   H2O + uridine -> D-ribofuranose + uracil  (cytosol)
   Genes: FMGBINNB_02162 or FMGBINNB_00652 or FMGBINNB_00027

209. galactarate dehydratase, EC 4.2.1.42
   galactarate(2-) -> 5-dehydro-4-deoxy-D-glucarate(2-) + H2O  (cytosol)
   Genes: FMGBINNB_03120

210. glycerol 2-phosphate phosphatase (periplasmic), EC 3.1.3.19
   glycerol 2-phosphate(2-) + H2O -> glycerol + phosphate  (periplasm)
   Genes: FMGBINNB_04060 or FMGBINNB_00383

211. UDPglucose pyrophosphohydrolase, EC 3.6.1.45, 3.6.1.8, 3.6.1.9
   H2O + UDP-alpha-D-glucose(2-) -> D-glucopyranose 1-phosphate(2-) + 2 hydron + uridine 5'-monophosphate(2-)  (periplasm)
   Genes: FMGBINNB_00478

212. galactonate dehydratase, EC 4.2.1.140, 4.2.1.6
   D-galactonate -> 2-dehydro-3-deoxy-D-galactonate + H2O  (cytosol)
   Genes: FMGBINNB_03694

213. 2-deoxyglucose-6-phosphatase, EC 3.1.3.68
   2-deoxy-D-glucopyranose 6-phosphate(2-) + H2O -> 2-deoxy-D-glucopyranose + phosphate  (cytosol)
   Genes: FMGBINNB_03825 or FMGBINNB_01730 or FMGBINNB_02297 or FMGBINNB_00445

214. 6-phospho-beta-glucosidase
   6-phosphonato-beta-D-glucosyl-(1->4)-D-glucose(2-) + H2O -> D-glucopyranose 6-phosphate(2-) + D-glucopyranose  (cytosol)
   Genes: FMGBINNB_01737 or FMGBINNB_02718 or FMGBINNB_03722

215. D(-)-tartrate dehydratase, EC 4.2.1.81
   D-tartrate(2-) -> H2O + oxaloacetate(2-)  (cytosol)
   Genes: FMGBINNB_04129

216. fructoselysine 3-epimerase
   psicosyllysine(1+) <-> fructosyllysine(1+)  (cytosol)
   Genes: FMGBINNB_03366

217. cyclic bis(3->5')diguanylate phosphodiesterase
   c-di-GMP(2-) + H2O -> pGpG(3-) + hydron  (cytosol)
   Genes: FMGBINNB_02511 or FMGBINNB_01489 or FMGBINNB_03520 or FMGBINNB_01285 or FMGBINNB_00315

218. D-xylonate dehydratase
   D-xylonate <-> 2-dehydro-3-deoxy-D-arabinonate + H2O  (cytosol)
   Genes: FMGBINNB_00271 or FMGBINNB_04305

219. 1-O-Methyl-Beta-D-glucuronidase
   1-O-methyl-Beta-D-glucuronate + H2O -> D-glucopyranuronate + methanol  (cytosol)
   Genes: FMGBINNB_01617

220. glycerol-2-phosphate phosphatase, EC 3.1.3.19
   glycerol 2-phosphate(2-) + H2O -> glycerol + phosphate  (cytosol)
   Genes: FMGBINNB_02542

221. 2-hydroxyethyldisulfide reductase
   2,2'-dithiodiethanol + 2 glutathionate(1-) -> glutathione disulfide(2-) + 2 mercaptoethanol  (cytosol)
   Genes: FMGBINNB_02989 or FMGBINNB_02306

222. phenylhydantoinase
   D-5-phenylhydantoin + H2O -> N-carbamoyl-D-phenylglycine  (cytosol)
   Genes: FMGBINNB_02877

223. hydroxyphenylacetyl-CoA thioesterase
   3,4-dihydroxyphenylacetyl-CoA(4-) + H2O -> (3,4-dihydroxyphenyl)acetate + coenzyme A(4-) + hydron  (cytosol)
   Genes: FMGBINNB_01395

224. chito-oligosaccharide mono-deacetylase
   diacetylchitobiose-6'-phosphate(2-) + H2O -> acetate + N'-monoacetylchitobiose-6'-phosphate(1-)  (cytosol)
   Genes: FMGBINNB_01736

225. monoacetylchitobiose-6-phosphate hydrolase
   H2O + N'-monoacetylchitobiose-6'-phosphate(1-) -> N-acetyl-D-glucosamine 6-phosphate(2-) + 2-ammonio-2-deoxy-D-glucopyranose  (cytosol)
   Genes: FMGBINNB_01737

226. erythrose-4-phosphate phosphatase
   D-erythrose 4-phosphate(2-) + H2O -> D-erythrose + phosphate  (cytosol)
   Genes: FMGBINNB_00821 or FMGBINNB_02297 or FMGBINNB_02691 or FMGBINNB_03825 or FMGBINNB_01730

227. Ribulose-5-Phosphate Phosphatase
   H2O + D-ribulose 5-phosphate(2-) -> phosphate + D-ribulose  (cytosol)
   Genes: FMGBINNB_02297

228. 3-phosphohydroxypyruvate phosphatase
   3-phosphonatooxypyruvate(3-) + H2O -> 3-hydroxypyruvate + phosphate  (cytosol)
   Genes: FMGBINNB_01815

229. L-rhamnonate dehydratase
   L-rhamnonate <-> H2O + 2-dehydro-3-deoxy-L-rhamnonate  (cytosol)
   Genes: FMGBINNB_02249

230. sulfoquinovosidase
   H2O + 3-(alpha-D-6-sulfoquinovosyl)-sn-glycerol(1-) -> glycerol + 6-sulfo-alpha-D-quinovose(1-)  (cytosol)
   Genes: FMGBINNB_03876

231. sulfoquinovose isomerase
   6-sulfo-alpha-D-quinovose(1-) -> 6-deoxy-6-sulfo-D-fructofuranose(1-)  (cytosol)
   Genes: FMGBINNB_03878

232. D-fructose 1-phosphate phosphatase
   beta-D-fructofuranose 1-phosphate(2-) + H2O -> beta-D-fructofuranose + phosphate  (cytosol)
   Genes: FMGBINNB_02691 or FMGBINNB_02297 or FMGBINNB_00821 or FMGBINNB_03699

233. 2-hydroxycyclohepta-1,4,6-triene-1-carboxyl-CoA thioesterase
   2-hydroxycyclohepta-1,4,6-triene-1-carboxyl-CoA + H2O -> 2-hydroxycyclohepta-1,4,6-triene-1-carboxylate + coenzyme A(4-)  (cytosol)
   Genes: FMGBINNB_01399

Subsystem: Alternate Carbon Metabolism